Pathway: Microbial metabolism in diverse environments - Segatella baroniae
KEGG pathway sbao01120
Organism: Segatella baroniae (Prokaryotes > Bacteria > Bacteroidota > Segatella)
Derived from the reference map by orthology, which does not show that the pathway is active here.
Only part of this genome's gene assignments is listed here.
Class: Pathway map

## Phosphate acetyltransferase-acetate kinase pathway, acetyl-CoA => acetate (module M00579, complete in this genome)
Step 1: Acetyl-CoA <=> Acetyl phosphate. Acetyl-CoA + Orthophosphate <=> CoA + Acetyl phosphate (R00230, EC 2.3.1.8). Catalysed by phosphate acetyltransferase: pta (L6469_08355).
Step 2: Acetyl phosphate <=> Acetate. ATP + Acetate <=> ADP + Acetyl phosphate (R00315, EC 2.7.2.1). Catalysed by acetate kinase: L6469_08350.

## Reductive citrate cycle (Arnon-Buchanan cycle) (module M00173, partly present)
Step 1: Acetyl-CoA <=> Pyruvate. 2 Reduced ferredoxin + Acetyl-CoA + CO2 + 2 H+ <=> 2 Oxidized ferredoxin + Pyruvate + CoA (R01196, EC 1.2.7.1, 1.2.7.11). Catalysed by 2-oxoglutarate/2-oxoacid ferredoxin oxidoreductase subunit alpha: L6469_13735; 2-oxoglutarate/2-oxoacid ferredoxin oxidoreductase subunit beta: L6469_13740; pyruvate-ferredoxin/flavodoxin oxidoreductase: nifJ (L6469_02090). Alternatively: Pyruvate + CoA + Oxidized flavodoxin <=> Acetyl-CoA + CO2 + Reduced flavodoxin (R10866, EC 1.2.8.1). Catalysed by pyruvate-ferredoxin/flavodoxin oxidoreductase: nifJ.
Step 2: Pyruvate <=> Phosphoenolpyruvate. ATP + Pyruvate + Orthophosphate <=> AMP + Phosphoenolpyruvate + Diphosphate (R00206, EC 2.7.9.1). Catalysed by pyruvate, orthophosphate dikinase: ppdK (L6469_01030).
Step 3: Phosphoenolpyruvate <=> Oxaloacetate. Reaction R00345.
  Alternative to steps 2-3: Pyruvate <=> Oxaloacetate. ATP + Pyruvate + HCO3- <=> ADP + Orthophosphate + Oxaloacetate (R00344, EC 6.4.1.1). Catalysed by pyruvate carboxylase subunit B: L6469_05910.
Step 4: Oxaloacetate <=> (S)-Malate. (S)-Malate + NAD+ <=> Oxaloacetate + NADH + H+ (R00342, EC 1.1.1.37). Catalysed by malate dehydrogenase: L6469_08125.
Step 5: (S)-Malate <=> Fumarate. (S)-Malate <=> Fumarate + H2O (R01082, EC 4.2.1.2). Catalysed by fumarate hydratase, class I: L6469_07270.
Step 6: Fumarate <=> Succinate. Quinone + Succinate <=> Hydroquinone + Fumarate (R02164, EC 1.3.5.1). Catalysed by succinate dehydrogenase flavoprotein subunit: L6469_08900; succinate dehydrogenase iron-sulfur subunit: L6469_08895; succinate dehydrogenase cytochrome b subunit: L6469_08905.
Step 7: Succinate <=> Succinyl-CoA. Reaction R00405.
Step 8: Succinyl-CoA <=> 2-Oxoglutarate. 2 Reduced ferredoxin + Succinyl-CoA + CO2 + 2 H+ <=> 2 Oxidized ferredoxin + 2-Oxoglutarate + CoA (R01197, EC 1.2.7.11, 1.2.7.3). Catalysed by 2-oxoglutarate/2-oxoacid ferredoxin oxidoreductase subunit alpha: L6469_13735; 2-oxoglutarate/2-oxoacid ferredoxin oxidoreductase subunit beta: L6469_13740; 2-oxoglutarate ferredoxin oxidoreductase subunit delta: L6469_13730; 2-oxoglutarate ferredoxin oxidoreductase subunit gamma: L6469_13745.
Step 9: 2-Oxoglutarate <=> Isocitrate. Isocitrate + NADP+ <=> 2-Oxoglutarate + CO2 + NADPH + H+ (R00267, EC 1.1.1.42). Catalysed by isocitrate dehydrogenase: L6469_10355.
Step 10: Isocitrate <=> cis-Aconitate. Isocitrate <=> cis-Aconitate + H2O (R01900, EC 4.2.1.3). Catalysed by aconitate hydratase: L6469_05100.
Step 11: cis-Aconitate <=> Citrate. Citrate <=> cis-Aconitate + H2O (R01325, EC 4.2.1.3). Catalysed by aconitate hydratase: L6469_05100.
Step 12: Citrate <=> (3S)-Citryl-CoA. Reaction R01322.
Step 13: (3S)-Citryl-CoA <=> Oxaloacetate + Acetyl-CoA. Reaction R00354.

## Formaldehyde assimilation, ribulose monophosphate pathway (module M00345, partly present)
Step 1: D-Ribulose 5-phosphate + Formaldehyde <=> D-arabino-Hex-3-ulose 6-phosphate. Reaction R05338.
Step 2: D-arabino-Hex-3-ulose 6-phosphate <=> D-Fructose 6-phosphate. Reaction R05339.
Step 3: D-Fructose 6-phosphate <=> D-Fructose 1,6-bisphosphate. ATP + D-Fructose 6-phosphate <=> ADP + D-Fructose 1,6-bisphosphate (R00756, EC 2.7.1.11). Catalysed by 6-phosphofructokinase 1: pfkA (L6469_01475).
Step 4: D-Fructose 1,6-bisphosphate <=> D-Glyceraldehyde 3-phosphate. D-Fructose 1,6-bisphosphate <=> Glycerone phosphate + D-Glyceraldehyde 3-phosphate (R01068, EC 4.1.2.13). Catalysed by fructose-bisphosphate aldolase, class II: L6469_07855.

## Further reactions
  Oxaloacetate + Acetyl-CoA <=> Citrate. Citrate + CoA <=> Acetyl-CoA + H2O + Oxaloacetate (R00351, EC 2.3.3.1, 2.3.3.5). Catalysed by citrate synthase: L6469_05095.
  Isocitrate <=> Oxalosuccinate. Isocitrate + NADP+ <=> Oxalosuccinate + NADPH + H+ (R01899, EC 1.1.1.42). Catalysed by isocitrate dehydrogenase: L6469_10355.
  Oxalosuccinate <=> 2-Oxoglutarate. Oxalosuccinate <=> 2-Oxoglutarate + CO2 (R00268, EC 1.1.1.42). Catalysed by isocitrate dehydrogenase: L6469_10355.
  2-Oxoglutarate <=> L-Glutamate. L-Glutamate + NADP+ + H2O <=> 2-Oxoglutarate + Ammonia + NADPH + H+ (R00248, EC 1.4.1.13, 1.4.1.4). Catalysed by glutamate dehydrogenase (NADP+): L6469_01735; glutamate synthase (NADPH) large chain: gltB (L6469_09900).
  3-Phospho-D-glyceroyl phosphate <=> D-Glyceraldehyde 3-phosphate. D-Glyceraldehyde 3-phosphate + Orthophosphate + NAD+ <=> 3-Phospho-D-glyceroyl phosphate + NADH + H+ (R01061, EC 1.2.1.12). Catalysed by glyceraldehyde 3-phosphate dehydrogenase (phosphorylating): gap (L6469_00495).
  D-Fructose 1,6-bisphosphate <=> D-Fructose 6-phosphate. D-Fructose 1,6-bisphosphate + H2O <=> D-Fructose 6-phosphate + Orthophosphate (R00762, EC 3.1.3.11). Catalysed by fructose-1,6-bisphosphatase III: L6469_01530.
  D-Erythrose 4-phosphate + Glycerone phosphate <=> Sedoheptulose 1,7-bisphosphate. Sedoheptulose 1,7-bisphosphate <=> Glycerone phosphate + D-Erythrose 4-phosphate (R01829, EC 4.1.2.13). Catalysed by fructose-bisphosphate aldolase, class II: L6469_07855.
  D-Ribose 5-phosphate <=> D-Ribulose 5-phosphate (R01056, EC 5.3.1.6). Catalysed by ribose 5-phosphate isomerase B: rpiB (L6469_05020).
  D-Xylulose 5-phosphate <=> D-Ribulose 5-phosphate. D-Ribulose 5-phosphate <=> D-Xylulose 5-phosphate (R01529, EC 5.1.3.1). Catalysed by ribulose-phosphate 3-epimerase: rpe (L6469_00560).
  Glycine <=> L-Serine. 5,10-Methylenetetrahydrofolate + Glycine + H2O <=> Tetrahydrofolate + L-Serine (R00945, EC 2.1.2.1). Catalysed by glycine hydroxymethyltransferase: L6469_01265.
  Hydroxypyruvate <=> D-Glycerate. D-Glycerate + NAD+ <=> Hydroxypyruvate + NADH + H+ (R01388, EC 1.1.1.29). Catalysed by glycerate dehydrogenase: L6469_01905.
  D-Glycerate <=> 2-Phospho-D-glycerate. D-Glycerate + ATP <=> 2-Phospho-D-glycerate + ADP (R08572, EC 2.7.1.165). Catalysed by glycerate 2-kinase: L6469_13815.
  2-Phospho-D-glycerate <=> Phosphoenolpyruvate. 2-Phospho-D-glycerate <=> Phosphoenolpyruvate + H2O (R00658, EC 4.2.1.11). Catalysed by enolase 1/2/3: eno (L6469_11605).
  D-Fructose 6-phosphate <=> alpha-D-Glucose 6-phosphate. alpha-D-Glucose 6-phosphate <=> D-Fructose 6-phosphate (R13199, EC 5.3.1.9). Catalysed by glucose-6-phosphate isomerase: L6469_06050.
  alpha-D-Glucose 6-phosphate <=> beta-D-Glucose 6-phosphate (R02739, EC 5.3.1.9). Catalysed by glucose-6-phosphate isomerase: L6469_06050.
  Phenylacetic acid <=> Phenylacetyl-CoA. ATP + Phenylacetic acid + CoA <=> AMP + Diphosphate + Phenylacetyl-CoA (R02539, EC 6.2.1.30). Catalysed by phenylacetate-CoA ligase: L6469_14680.
  Acetate <=> Acetyl-CoA. ATP + Acetate + CoA <=> AMP + Diphosphate + Acetyl-CoA (R00235, EC 6.2.1.1). Catalysed by acetyl-CoA synthetase: L6469_08275.
  5,10-Methylenetetrahydrofolate <=> 5-Methyltetrahydrofolate. 5-Methyltetrahydrofolate + NAD+ <=> 5,10-Methylenetetrahydrofolate + NADH + H+ (R07168, EC 1.5.1.54). Catalysed by methylenetetrahydrofolate reductase (NADH): metF (L6469_07620).
  (2R)-3-Sulfolactate <=> 3-Sulfopyruvate. (2R)-3-Sulfolactate + NAD+ <=> 3-Sulfopyruvate + NADH + H+ (R07136, EC 1.1.1.37). Catalysed by malate dehydrogenase: L6469_08125.
  L-Aspartate <=> 4-Phospho-L-aspartate. ATP + L-Aspartate <=> ADP + 4-Phospho-L-aspartate (R00480, EC 2.7.2.4). Catalysed by aspartate kinase: L6469_01550; bifunctional aspartokinase / homoserine dehydrogenase 1: thrA (L6469_04920).
  D-Galacturonate <=> D-Tagaturonate (R01983, EC 5.3.1.12). Catalysed by glucuronate isomerase: uxaC (L6469_02140).
  2-Dehydro-3-deoxy-6-phospho-D-gluconate <=> Pyruvate + D-Glyceraldehyde 3-phosphate. 2-Dehydro-3-deoxy-6-phospho-D-gluconate <=> D-Glyceraldehyde 3-phosphate + Pyruvate (R05605, EC 4.1.2.14). Catalysed by 2-dehydro-3-deoxyphosphogluconate aldolase / (4S)-4-hydroxy-2-oxoglutarate aldolase: L6469_02915.
  Oxaloacetate <=> Phosphoenolpyruvate. ATP + Oxaloacetate <=> ADP + Phosphoenolpyruvate + CO2 (R00341, EC 4.1.1.49). Catalysed by phosphoenolpyruvate carboxykinase (ATP): pckA (L6469_09260).
  Sulfate <=> Adenylyl sulfate. ATP + Sulfate <=> Diphosphate + Adenylyl sulfate (R00529, EC 2.7.7.4). Catalysed by sulfate adenylyltransferase subunit 2: cysD (L6469_11775).
  3'-Phosphoadenylyl sulfate <=> Sulfite. Thioredoxin + 3'-Phosphoadenylyl sulfate <=> Thioredoxin disulfide + Sulfite + Adenosine 3',5'-bisphosphate (R02021, EC 1.8.4.8). Catalysed by phosphoadenosine phosphosulfate reductase: L6469_11785.
  (Z)-But-2-ene-1,2,3-tricarboxylate <=> (2S,3R)-3-Hydroxybutane-1,2,3-tricarboxylate. (2S,3R)-3-Hydroxybutane-1,2,3-tricarboxylate <=> (Z)-But-2-ene-1,2,3-tricarboxylate + H2O (R04425, EC 4.2.1.99). Catalysed by aconitate hydratase A / 2-methylisocitrate dehydratase: L6469_05100.
  Acetylene <=> Ethylene. Acetylene + Reduced ferredoxin + 2 H+ + ATP + H2O <=> Ethylene + Oxidized ferredoxin + ADP + Orthophosphate (R05496, EC 1.18.6.1). Catalysed by nitrogenase iron protein NifH: nifH (L6469_11420).
  Ethylene glycol <=> Glycolaldehyde. Ethylene glycol + NAD+ <=> Glycolaldehyde + NADH + H+ (R01781, EC 1.1.1.77). Catalysed by lactaldehyde reductase: fucO (L6469_06855).
  Glycolate <=> Glyoxylate. Glycolate + NAD+ <=> Glyoxylate + NADH + H+ (R00717, EC 1.1.1.29). Catalysed by glycerate dehydrogenase: L6469_01905.
  Pyruvate <=> Phosphoenolpyruvate. ATP + Pyruvate <=> ADP + Phosphoenolpyruvate (R00200, EC 2.7.1.40). Catalysed by pyruvate kinase: pyk (L6469_05030).
  Pyruvate <=> Acetyl-CoA. Acetyl-CoA + Formate <=> CoA + Pyruvate (R00212, EC 2.3.1.54). Catalysed by formate C-acetyltransferase: pflB (L6469_00335).
  L-Glutamate <=> L-Glutamine. 2 L-Glutamate + NADP+ <=> L-Glutamine + 2-Oxoglutarate + NADPH + H+ (R00114, EC 1.4.1.13). Catalysed by glutamate synthase (NADPH) large chain: gltB.
  L-Glutamate <=> L-Glutamyl-tRNA(Glu). tRNA(Glu) + L-Glutamate + ATP <=> L-Glutamyl-tRNA(Glu) + Diphosphate + AMP (R05578, EC 6.1.1.17). Catalysed by glutamyl-tRNA synthetase: gltX (L6469_08150).
  L-Glutamyl-tRNA(Glu) <=> (S)-4-Amino-5-oxopentanoate. L-Glutamyl-tRNA(Glu) + NADPH + H+ <=> (S)-4-Amino-5-oxopentanoate + tRNA(Glu) + NADP+ (R04109, EC 1.2.1.70). Catalysed by glutamyl-tRNA reductase: hemA (L6469_14330).
  (S)-4-Amino-5-oxopentanoate <=> 5-Aminolevulinate. 5-Aminolevulinate <=> (S)-4-Amino-5-oxopentanoate (R02272, EC 5.4.3.8). Catalysed by glutamate-1-semialdehyde 2,1-aminomutase: hemL (L6469_14350).
  5-Aminolevulinate <=> Porphobilinogen. 2 5-Aminolevulinate <=> Porphobilinogen + 2 H2O (R00036, EC 4.2.1.24). Catalysed by porphobilinogen synthase: hemB (L6469_14345).
  Porphobilinogen <=> Hydroxymethylbilane. 4 Porphobilinogen + H2O <=> Hydroxymethylbilane + 4 Ammonia (R00084, EC 2.5.1.61). Catalysed by hydroxymethylbilane synthase: hemC (L6469_14335).
  Uroporphyrinogen III <=> Precorrin 2. 2 S-Adenosyl-L-methionine + Uroporphyrinogen III <=> 2 S-Adenosyl-L-homocysteine + Precorrin 2 (R03194, EC 2.1.1.107). Catalysed by uroporphyrin-III C-methyltransferase / precorrin-2 dehydrogenase / sirohydrochlorin ferrochelatase: cobA (L6469_11770).
  Precorrin 2 <=> Sirohydrochlorin. Precorrin 2 + NAD+ <=> Sirohydrochlorin + NADH + H+ (R03947, EC 1.3.1.76). Catalysed by uroporphyrin-III C-methyltransferase / precorrin-2 dehydrogenase / sirohydrochlorin ferrochelatase: cobA.
  3-Phospho-D-glycerate <=> 3-Phosphonooxypyruvate. 3-Phospho-D-glycerate + NAD+ <=> 3-Phosphonooxypyruvate + NADH + H+ (R01513, EC 1.1.1.95). Catalysed by D-3-phosphoglycerate dehydrogenase / 2-oxoglutarate reductase: L6469_02235.
  Hydrogen sulfide + O-Acetyl-L-serine <=> Acetate + L-Cysteine. O-Acetyl-L-serine + Hydrogen sulfide <=> L-Cysteine + Acetate (R00897, EC 2.5.1.47). Catalysed by cysteine synthase: cysK (L6469_06555), cysK (L6469_11405).
  L-Serine <=> 5,10-Methylenetetrahydromethanopterin. L-Serine + 5,6,7,8-Tetrahydromethanopterin <=> 5,10-Methylenetetrahydromethanopterin + Glycine + H2O (R09099, EC 2.1.2.1). Catalysed by glycine hydroxymethyltransferase: L6469_01265.
  2-Phospho-D-glycerate <=> 3-Phospho-D-glycerate (R01518, EC 5.4.2.12). Catalysed by 2,3-bisphosphoglycerate-independent phosphoglycerate mutase: gpmI (L6469_08575); 2,3-bisphosphoglycerate-independent phosphoglycerate mutase: L6469_04925.
  alpha-D-Glucose 6-phosphate <=> beta-D-Fructose 6-phosphate (R02740, EC 5.3.1.9). Catalysed by glucose-6-phosphate isomerase: L6469_06050.
  L-Aspartate 4-semialdehyde <=> (2S,4S)-4-Hydroxy-2,3,4,5-tetrahydrodipicolinate. L-Aspartate 4-semialdehyde + Pyruvate <=> (2S,4S)-4-Hydroxy-2,3,4,5-tetrahydrodipicolinate + H2O (R10147, EC 4.3.3.7). Catalysed by 4-hydroxy-tetrahydrodipicolinate synthase: dapA (L6469_02125).
  Ammonia <=> L-Glutamine. ATP + L-Glutamate + Ammonia <=> ADP + Orthophosphate + L-Glutamine (R00253, EC 6.3.1.2). Catalysed by glutamine synthetase: L6469_09785, L6469_09855.
  Nitrogen <=> Ammonia. 16 ATP + Nitrogen + 8 Reduced ferredoxin + 8 H+ + 16 H2O <=> 16 Orthophosphate + 16 ADP + 8 Oxidized ferredoxin + 2 Ammonia + Hydrogen (R05185, EC 1.18.6.1). Catalysed by nitrogenase iron protein NifH: nifH.
  O-Phospho-L-serine <=> L-Serine. O-Phospho-L-serine + H2O <=> L-Serine + Orthophosphate (R00582, EC 3.1.3.3). Catalysed by phosphoserine phosphatase: serB (L6469_14245).
  D-Fructose 1-phosphate <=> Glycerone phosphate. D-Fructose 1-phosphate <=> Glycerone phosphate + D-Glyceraldehyde (R02568, EC 4.1.2.13). Catalysed by fructose-bisphosphate aldolase, class II: L6469_07855.
  D-Glucuronate <=> D-Fructuronate (R01482, EC 5.3.1.12). Catalysed by glucuronate isomerase: uxaC.
  O-Phospho-L-homoserine <=> L-Threonine. O-Phospho-L-homoserine + H2O <=> L-Threonine + Orthophosphate (R01466, EC 4.2.3.1). Catalysed by threonine synthase: thrC (L6469_04930).
  L-Homoserine <=> L-Aspartate 4-semialdehyde. L-Homoserine + NAD+ <=> L-Aspartate 4-semialdehyde + NADH + H+ (R01773, EC 1.1.1.3). Catalysed by bifunctional aspartokinase / homoserine dehydrogenase 1: thrA.
  L-Homoserine <=> L-Aspartate 4-semialdehyde. L-Homoserine + NADP+ <=> L-Aspartate 4-semialdehyde + NADPH + H+ (R01775, EC 1.1.1.3). Catalysed by bifunctional aspartokinase / homoserine dehydrogenase 1: thrA.
  L-Homoserine <=> O-Succinyl-L-homoserine. Succinyl-CoA + L-Homoserine <=> CoA + O-Succinyl-L-homoserine (R01777, EC 2.3.1.46). Catalysed by homoserine O-succinyltransferase/O-acetyltransferase: metA (L6469_05115).
  Pectate <=> 4-(4-Deoxy-alpha-D-gluc-4-enuronosyl)-D-galacturonate. Pectate <=> 4-(4-Deoxy-alpha-D-gluc-4-enuronosyl)-D-galacturonate + Pectate (R02361, EC 4.2.2.2). Catalysed by pectate lyase: L6469_06360.
  L-Rhamnose <=> L-Rhamnulose (R02437, EC 5.3.1.14). Catalysed by L-rhamnose isomerase: L6469_06575.
  L-Rhamnulose <=> L-Rhamnulose 1-phosphate. ATP + L-Rhamnulose <=> ADP + L-Rhamnulose 1-phosphate (R03014, EC 2.7.1.5). Catalysed by rhamnulokinase: rhaB (L6469_06570).
  L-Rhamnulose 1-phosphate <=> (S)-Lactaldehyde + Glycerone phosphate. L-Rhamnulose 1-phosphate <=> Glycerone phosphate + (S)-Lactaldehyde (R02263, EC 4.1.2.19). Catalysed by rhamnulose-1-phosphate aldolase: rhaD (L6469_06585).
  LL-2,6-Diaminoheptanedioate <=> meso-2,6-Diaminoheptanedioate (R02735, EC 5.1.1.7). Catalysed by diaminopimelate epimerase: dapF (L6469_09870).
  meso-2,6-Diaminoheptanedioate <=> L-Lysine. meso-2,6-Diaminoheptanedioate <=> L-Lysine + CO2 (R00451, EC 4.1.1.20). Catalysed by diaminopimelate decarboxylase: lysA (L6469_01545).
  2-Carboxy-2,5-dihydro-5-oxofuran-2-acetate <=> 2-Oxo-2,3-dihydrofuran-5-acetate. 2-Carboxy-2,5-dihydro-5-oxofuran-2-acetate <=> 2-Oxo-2,3-dihydrofuran-5-acetate + CO2 (R03470, EC 4.1.1.44). Catalysed by 4-carboxymuconolactone decarboxylase: L6469_04260.
  D-Allose 6-phosphate <=> D-Allulose 6-phosphate (R09030, EC 5.3.1.6). Catalysed by ribose 5-phosphate isomerase B: rpiB.
  O-Phospho-L-serine <=> 3-Phosphonooxypyruvate. O-Phospho-L-serine + 2-Oxoglutarate <=> 3-Phosphonooxypyruvate + L-Glutamate (R04173, EC 2.6.1.52). Catalysed by phosphoserine aminotransferase: serC (L6469_02230).
  2,3,4,5-Tetrahydrodipicolinate <=> (2S,4S)-4-Hydroxy-2,3,4,5-tetrahydrodipicolinate. 2,3,4,5-Tetrahydrodipicolinate + NAD+ + H2O <=> (2S,4S)-4-Hydroxy-2,3,4,5-tetrahydrodipicolinate + NADH + H+ (R04198, EC 1.17.1.8). Catalysed by 4-hydroxy-tetrahydrodipicolinate reductase: dapB (L6469_08825).
  2,3,4,5-Tetrahydrodipicolinate <=> (2S,4S)-4-Hydroxy-2,3,4,5-tetrahydrodipicolinate. 2,3,4,5-Tetrahydrodipicolinate + NADP+ + H2O <=> (2S,4S)-4-Hydroxy-2,3,4,5-tetrahydrodipicolinate + NADPH + H+ (R04199, EC 1.17.1.8). Catalysed by 4-hydroxy-tetrahydrodipicolinate reductase: dapB.
  N-Succinyl-LL-2,6-diaminoheptanedioate <=> N-Succinyl-2-L-amino-6-oxoheptanedioate. N-Succinyl-LL-2,6-diaminoheptanedioate + 2-Oxoglutarate <=> N-Succinyl-2-L-amino-6-oxoheptanedioate + L-Glutamate (R04475, EC 2.6.1.17). Catalysed by acetylornithine/N-succinyldiaminopimelate aminotransferase: L6469_08260.
  D-Mannonate <=> 2-Dehydro-3-deoxy-D-gluconate. D-Mannonate <=> 2-Dehydro-3-deoxy-D-gluconate + H2O (R05606, EC 4.2.1.8). Catalysed by mannonate dehydratase: uxuA (L6469_04575).

## Other genes on the map
  kduI (L6469_07385): 4-deoxy-L-threo-5-hexosulose-uronate ketol-isomerase [K01815; EC 5.3.1.17]
  kduI (L6469_09365): 4-deoxy-L-threo-5-hexosulose-uronate ketol-isomerase [K01815; EC 5.3.1.17]

## Modules complete in this genome
  Phosphate acetyltransferase-acetate kinase pathway, acetyl-CoA => acetate (M00579)
  CAM (Crassulacean acid metabolism), light (M00169)

## Related pathways
  Glycolysis / Gluconeogenesis; Citrate cycle (TCA cycle); Pentose phosphate pathway; Fructose and mannose metabolism; Ascorbate and aldarate metabolism; Purine metabolism; Glycine, serine and threonine metabolism; Lysine biosynthesis; Tyrosine metabolism; Phenylalanine metabolism; Benzoate degradation; Pyruvate metabolism; Glyoxylate and dicarboxylate metabolism; Methane metabolism; Carbon fixation by Calvin cycle; Other carbon fixation pathways; Vitamin B6 metabolism; Nicotinate and nicotinamide metabolism; Nitrogen metabolism; Sulfur metabolism
